Starch and sucrose metabolism in Staphylococcus aureus subsp. aureus USA300_FPR3757
Subsystem of Path2Models BMID000000140897, a genome-scale metabolic model of Staphylococcus aureus subsp. aureus USA300_FPR3757. It holds 15 reactions and 14 genes.
The model assigns no subsystems; reactions are grouped by the KEGG pathway of their KEGG reaction, so a group may be only a fragment of its pathway. Arrows are two-way because the pipeline did not curate directions.

1. alpha-D-Glucose 6-phosphate ketol-isomerase, EC 5.3.1.9
   beta-D-fructofuranose 6-phosphate(2-) ⇌ alpha-D-glucose 6-phosphate(2-)  (intracellular)
   Genes: SAUSA300_0865

2. alpha-D-Glucose 1-phosphate 1,6-phosphomutase, EC 5.4.2.10, 5.4.2.2, 5.4.2.5, 5.4.2.6, 5.4.2.8
   alpha-D-glucose 6-phosphate(2-) ⇌ alpha-D-glucose 1-phosphate(2-)  (intracellular)
   Genes: SAUSA300_2433

3. UTP:alpha-D-glucose-1-phosphate uridylyltransferase, EC 2.7.7.9
   H(+) + diphosphate(3-) + UDP-D-glucose(2-) ⇌ H(+) + UTP (3-) + alpha-D-glucose 1-phosphate(2-)  (intracellular)
   Genes: SAUSA300_2439

4. ATP:alpha-D-glucose 6-phosphotransferase, EC 2.7.1.1, 2.7.1.2
   H(+) + alpha-D-glucose 6-phosphate(2-) + ADP ⇌ ATP + alpha-D-glucose  (intracellular)
   Genes: SAUSA300_1507

5. sucrose alpha-glucohydrolase, EC 3.2.1.20, 3.2.1.21, 3.2.1.22, 3.2.1.26, 3.2.1.48
   sucrose + H2O ⇌ beta-D-fructofuranose + alpha-D-glucose  (intracellular)
   Genes: SAUSA300_1456 or SAUSA300_1994

6. maltose glucohydrolase, EC 3.2.1.20
   maltose + H2O ⇌ 2 alpha-D-glucose  (intracellular)
   Genes: SAUSA300_1456

7. alpha-D-Glucose 6-phosphate phosphohydrolase, EC 3.1.3.9
   H2O + alpha-D-glucose 6-phosphate(2-) ⇌ phosphate + alpha-D-glucose  (intracellular)
   Genes: SAUSA300_1507

8. ATP:D-fructose 6-phosphotransferase, EC 2.7.1.1, 2.7.1.4
   H(+) + ADP + beta-D-fructofuranose 6-phosphate(2-) ⇌ beta-D-fructofuranose + ATP  (intracellular)
   Genes: SAUSA300_1993

9. Sucrose 6-phosphate fructohydrolase, EC 3.2.1.26, 3.2.1.-
   H2O + Sucrose 6-phosphate ⇌ beta-D-fructofuranose + alpha-D-glucose 6-phosphate(2-)  (intracellular)
   Genes: SAUSA300_1994

10. Sucrose:1,4-alpha-D-glucan 4-alpha-D-glucosyltransferase, EC 2.4.1.125, 2.4.1.5
   (1,6-alpha-D-glucosyl)n + sucrose ⇌ (1,6-alpha-D-glucosyl)n + beta-D-fructofuranose  (intracellular)
   Genes: SAUSA300_0939

11. protein-Npi-phospho-L-histidine:sugar phosphotransferase, EC 2.7.1.69
   2 H(+) + Sucrose 6-phosphate + Protein histidine ⇌ sucrose + Protein N(pi)-phospho-L-histidine  (intracellular)
   Genes: SAUSA300_0194 or SAUSA300_2324

12. R02780, EC 2.7.1.69
   2 H(+) + alpha,alpha-trehalose 6-phosphate(2-) + Protein histidine ⇌ alpha,alpha-trehalose + Protein N(pi)-phospho-L-histidine  (intracellular)
   Genes: SAUSA300_0448 or SAUSA300_1315

13. Protein-N(pai)-phosphohistidine:sugar N(pai)-phosphotransferase, EC 2.7.1.69
   2 H(+) + maltose 6'-phosphate(2-) + Protein histidine ⇌ maltose + Protein N(pi)-phospho-L-histidine  (intracellular)
   Genes: SAUSA300_0236 or SAUSA300_1315

14. 1,4-alpha-D-Glucan:1,4-alpha-D-glucan 4-alpha-D-glycosyltransferase, EC 2.4.1.25
   maltose ⇌ D-glucopyranose + linear maltodextrin  (intracellular)
   Genes: SAUSA300_1456

15. alpha,alpha-Trehalose-6-phosphate phosphoglucohydrolase, EC 3.2.1.122, 3.2.1.93
   H2O + alpha,alpha-trehalose 6-phosphate(2-) ⇌ D-glucopyranose + beta-D-glucose 6-phosphate(2-)  (intracellular)
   Genes: SAUSA300_0449

Genes: SAUSA300_0865, SAUSA300_2433, SAUSA300_1507, SAUSA300_2439, SAUSA300_1993, SAUSA300_1994, SAUSA300_1456, SAUSA300_0194, SAUSA300_2324, SAUSA300_0449, SAUSA300_0939, SAUSA300_0448, SAUSA300_1315, SAUSA300_0236